(5Z)-dodecenoate biosynthesis II in an organism or community that the file does not name
Subsystem of Rectum.out.p_ctg.gfa.seq.fa.len.circular.fa.058 (ParkinsonLab/ChickenGIT_modeling), a genome-scale metabolic model of an organism or community that the file does not name. It holds 50 reactions and 8 genes.

1. Dodecanoyl-[acyl-carrier protein]:malonyl-CoA C-acyltransferase(decarboxylating, oxoacyl- and enoyl-reducing), EC 1.3.1.9
   H+ + NADH + (2E)-Dodecenoyl-[acp] -> NAD + Dodecanoyl-ACP  (cytosol)
   Genes: Rectum_out_p_ctg_gfa_seq_fa_len_circular_1053901_1053161 or Rectum_out_p_ctg_gfa_seq_fa_len_circular_1344835_1343465 or Rectum_out_p_ctg_gfa_seq_fa_len_circular_1597176_1595632 or Rectum_out_p_ctg_gfa_seq_fa_len_circular_588327_589973 or Rectum_out_p_ctg_gfa_seq_fa_len_circular_966017_965253

2. dodecanoyl-[acyl-carrier-protein]:malonyl-[acyl-carrier-protein] C-acyltransferase (decarboxylating), EC 2.3.1.179, 2.3.1.41
   H+ + Dodecanoyl-ACP + Malonyl-acyl-carrierprotein- -> CO2 + 3-oxotetradecanoyl-acp + ACP  (cytosol)
   Genes: Rectum_out_p_ctg_gfa_seq_fa_len_circular_1053119_1051896 or Rectum_out_p_ctg_gfa_seq_fa_len_circular_1053901_1053161 or Rectum_out_p_ctg_gfa_seq_fa_len_circular_1055771_1054851 or Rectum_out_p_ctg_gfa_seq_fa_len_circular_1344835_1343465 or Rectum_out_p_ctg_gfa_seq_fa_len_circular_1597176_1595632 or Rectum_out_p_ctg_gfa_seq_fa_len_circular_588327_589973

3. (3R)-3-Hydroxybutanoyl-[acyl-carrier-protein] hydro-lyase, EC 4.2.1.59, 4.2.1.58, 4.2.1.60, 4.2.1.61
   (R)-3-Hydroxybutanoyl-[acyl-carrier protein] -> H2O + But-2-enoyl-[acyl-carrier protein]  (cytosol)

4. Butyryl-[acyl-carrier protein]:malonyl-CoA C-acyltransferase(decarboxylating, oxoacyl- and enoyl-reducing), EC 1.3.1.9
   H+ + NADH + But-2-enoyl-[acyl-carrier protein] -> NAD + Butyryl-ACP  (cytosol)
   Genes: Rectum_out_p_ctg_gfa_seq_fa_len_circular_1053901_1053161 or Rectum_out_p_ctg_gfa_seq_fa_len_circular_1344835_1343465 or Rectum_out_p_ctg_gfa_seq_fa_len_circular_1597176_1595632 or Rectum_out_p_ctg_gfa_seq_fa_len_circular_588327_589973 or Rectum_out_p_ctg_gfa_seq_fa_len_circular_966017_965253

5. butyryl-[acyl-carrier protein]:malonyl-[acyl-carrier-protein] C-acyltransferase (decarboxylating), EC 2.3.1.179, 2.3.1.41
   H+ + Butyryl-ACP + Malonyl-acyl-carrierprotein- -> CO2 + 3-Oxohexanoyl-[acp] + ACP  (cytosol)
   Genes: Rectum_out_p_ctg_gfa_seq_fa_len_circular_1053119_1051896 or Rectum_out_p_ctg_gfa_seq_fa_len_circular_1053901_1053161 or Rectum_out_p_ctg_gfa_seq_fa_len_circular_1055771_1054851 or Rectum_out_p_ctg_gfa_seq_fa_len_circular_1344835_1343465 or Rectum_out_p_ctg_gfa_seq_fa_len_circular_1597176_1595632 or Rectum_out_p_ctg_gfa_seq_fa_len_circular_588327_589973

6. 3-hydroxyacyl-[acyl-carrier-protein] dehydratase (n-C4:0), EC 4.2.1.59, 4.2.1.58, 4.2.1.60, 4.2.1.61
   (R)-3-Hydroxyacyl-[acyl-carrier protein] <-> H2O + But-2-enoyl-[acyl-carrier protein]  (cytosol)

7. (3R)-3-Hydroxybutanoyl-[acyl-carrier-protein] hydro-lyase, EC 2.3.1.85, 2.3.1.86
   D-3-Hydroxyhexanoyl-[acp] <-> H2O + (2E)-Hexenoyl-[acp]  (cytosol)
   Genes: Rectum_out_p_ctg_gfa_seq_fa_len_circular_1053901_1053161 or Rectum_out_p_ctg_gfa_seq_fa_len_circular_1344835_1343465 or Rectum_out_p_ctg_gfa_seq_fa_len_circular_1597176_1595632 or Rectum_out_p_ctg_gfa_seq_fa_len_circular_588327_589973

8. Hexanoyl-[acyl-carrier protein]:malonyl-CoA C-acyltransferase(decarboxylating, oxoacyl- and enoyl-reducing), EC 1.3.1.9
   H+ + NADH + (2E)-Hexenoyl-[acp] -> NAD + Hexanoyl-ACP  (cytosol)
   Genes: Rectum_out_p_ctg_gfa_seq_fa_len_circular_1053901_1053161 or Rectum_out_p_ctg_gfa_seq_fa_len_circular_1344835_1343465 or Rectum_out_p_ctg_gfa_seq_fa_len_circular_1597176_1595632 or Rectum_out_p_ctg_gfa_seq_fa_len_circular_588327_589973 or Rectum_out_p_ctg_gfa_seq_fa_len_circular_966017_965253

9. hexanoyl-[acyl-carrier protein]:malonyl-[acyl-carrier-protein] C-acyltransferase (decarboxylating), EC 2.3.1.179, 2.3.1.41
   H+ + Hexanoyl-ACP + Malonyl-acyl-carrierprotein- -> CO2 + 3-oxooctanoyl-acp + ACP  (cytosol)
   Genes: Rectum_out_p_ctg_gfa_seq_fa_len_circular_1053119_1051896 or Rectum_out_p_ctg_gfa_seq_fa_len_circular_1053901_1053161 or Rectum_out_p_ctg_gfa_seq_fa_len_circular_1055771_1054851 or Rectum_out_p_ctg_gfa_seq_fa_len_circular_1344835_1343465 or Rectum_out_p_ctg_gfa_seq_fa_len_circular_1597176_1595632 or Rectum_out_p_ctg_gfa_seq_fa_len_circular_588327_589973

10. (3R)-3-Hydroxypalmitoyl-[acyl-carrier-protein] hydro-lyase, EC 2.3.1.85, 2.3.1.86
   R-3-hydroxypalmitoyl-acyl-carrierprotein- <-> H2O + (2E)-Hexadecenoyl-[acp]  (cytosol)
   Genes: Rectum_out_p_ctg_gfa_seq_fa_len_circular_1053901_1053161 or Rectum_out_p_ctg_gfa_seq_fa_len_circular_1344835_1343465 or Rectum_out_p_ctg_gfa_seq_fa_len_circular_1597176_1595632 or Rectum_out_p_ctg_gfa_seq_fa_len_circular_588327_589973

11. Hexadecanoyl-[acyl-carrier protein]:malonyl-CoA C-acyltransferase(decarboxylating, oxoacyl- and enoyl-reducing), EC 1.3.1.9
   H+ + NADH + (2E)-Hexadecenoyl-[acp] -> NAD + hexadecanoyl-acp  (cytosol)
   Genes: Rectum_out_p_ctg_gfa_seq_fa_len_circular_1053901_1053161 or Rectum_out_p_ctg_gfa_seq_fa_len_circular_1344835_1343465 or Rectum_out_p_ctg_gfa_seq_fa_len_circular_1597176_1595632 or Rectum_out_p_ctg_gfa_seq_fa_len_circular_588327_589973 or Rectum_out_p_ctg_gfa_seq_fa_len_circular_966017_965253

12. trans hexadecenoyl-[acp] reductase, EC 1.3.1.9
   H+ + NADH + (2E)-Hexadecenoyl-[acp] -> NAD + Palmitoyl-ACP  (cytosol)
   Genes: Rectum_out_p_ctg_gfa_seq_fa_len_circular_966017_965253

13. 3-oxoacyl-[acyl-carrier-protein] synthase (n-C18:0), EC 2.3.1.179, 2.3.1.41
   H+ + Malonyl-acyl-carrierprotein- + Palmitoyl-ACP -> CO2 + ACP + 3-Oxooctadecanoyl-[acyl-carrier protein]  (cytosol)
   Genes: Rectum_out_p_ctg_gfa_seq_fa_len_circular_1053119_1051896

14. (3R)-3-Hydroxybutanoyl-[acyl-carrier-protein] hydro-lyase, EC 2.3.1.85, 2.3.1.86
   (R)-3-Hydroxydecanoyl-[acyl-carrier protein] <-> H2O + (2E)-Decenoyl-[acp]  (cytosol)
   Genes: Rectum_out_p_ctg_gfa_seq_fa_len_circular_1053901_1053161 or Rectum_out_p_ctg_gfa_seq_fa_len_circular_1344835_1343465 or Rectum_out_p_ctg_gfa_seq_fa_len_circular_1597176_1595632 or Rectum_out_p_ctg_gfa_seq_fa_len_circular_588327_589973

15. Decanoyl-[acyl-carrier protein]:malonyl-CoA C-acyltransferase(decarboxylating, oxoacyl- and enoyl-reducing), EC 1.3.1.9
   H+ + NADH + (2E)-Decenoyl-[acp] -> NAD + Decanoyl-ACP  (cytosol)
   Genes: Rectum_out_p_ctg_gfa_seq_fa_len_circular_1053901_1053161 or Rectum_out_p_ctg_gfa_seq_fa_len_circular_1344835_1343465 or Rectum_out_p_ctg_gfa_seq_fa_len_circular_1597176_1595632 or Rectum_out_p_ctg_gfa_seq_fa_len_circular_588327_589973 or Rectum_out_p_ctg_gfa_seq_fa_len_circular_966017_965253

16. Decanoyl-[acyl-carrier protein]:malonyl-[acyl-carrier-protein] C-acyltransferase (decarboxylating), EC 2.3.1.179, 2.3.1.41
   H+ + Decanoyl-ACP + Malonyl-acyl-carrierprotein- -> CO2 + 3-oxododecanoyl-acp + ACP  (cytosol)
   Genes: Rectum_out_p_ctg_gfa_seq_fa_len_circular_1053119_1051896 or Rectum_out_p_ctg_gfa_seq_fa_len_circular_1053901_1053161 or Rectum_out_p_ctg_gfa_seq_fa_len_circular_1055771_1054851 or Rectum_out_p_ctg_gfa_seq_fa_len_circular_1344835_1343465 or Rectum_out_p_ctg_gfa_seq_fa_len_circular_1597176_1595632 or Rectum_out_p_ctg_gfa_seq_fa_len_circular_588327_589973

17. (3R)-3-Hydroxybutanoyl-[acyl-carrier-protein] hydro-lyase, EC 2.3.1.85, 2.3.1.86
   (R)-3-Hydroxyoctanoyl-[acyl-carrier protein] -> H2O + (2E)-Octenoyl-[acp]  (cytosol)
   Genes: Rectum_out_p_ctg_gfa_seq_fa_len_circular_1053901_1053161 or Rectum_out_p_ctg_gfa_seq_fa_len_circular_1344835_1343465 or Rectum_out_p_ctg_gfa_seq_fa_len_circular_1597176_1595632 or Rectum_out_p_ctg_gfa_seq_fa_len_circular_588327_589973

18. Octanoyl-[acyl-carrier protein]:malonyl-CoA C-acyltransferase(decarboxylating, oxoacyl- and enoyl-reducing), EC 1.3.1.9
   H+ + NADH + (2E)-Octenoyl-[acp] -> NAD + Octanoyl-ACP  (cytosol)
   Genes: Rectum_out_p_ctg_gfa_seq_fa_len_circular_1053901_1053161 or Rectum_out_p_ctg_gfa_seq_fa_len_circular_1344835_1343465 or Rectum_out_p_ctg_gfa_seq_fa_len_circular_1597176_1595632 or Rectum_out_p_ctg_gfa_seq_fa_len_circular_588327_589973 or Rectum_out_p_ctg_gfa_seq_fa_len_circular_966017_965253

19. Octanoyl-[acyl-carrier protein]:malonyl-[acyl-carrier-protein] C-acyltransferase (decarboxylating), EC 2.3.1.179, 2.3.1.41
   H+ + Octanoyl-ACP + Malonyl-acyl-carrierprotein- -> CO2 + 3-oxodecanoyl-acp + ACP  (cytosol)
   Genes: Rectum_out_p_ctg_gfa_seq_fa_len_circular_1053119_1051896 or Rectum_out_p_ctg_gfa_seq_fa_len_circular_1053901_1053161 or Rectum_out_p_ctg_gfa_seq_fa_len_circular_1055771_1054851 or Rectum_out_p_ctg_gfa_seq_fa_len_circular_1344835_1343465 or Rectum_out_p_ctg_gfa_seq_fa_len_circular_1597176_1595632 or Rectum_out_p_ctg_gfa_seq_fa_len_circular_588327_589973

20. (3R)-3-Hydroxypalmitoyl-[acyl-carrier-protein] hydro-lyase, EC 2.3.1.85, 2.3.1.86
   HMA <-> H2O + (2E)-Tetradecenoyl-[acp]  (cytosol)
   Genes: Rectum_out_p_ctg_gfa_seq_fa_len_circular_1053901_1053161 or Rectum_out_p_ctg_gfa_seq_fa_len_circular_1344835_1343465 or Rectum_out_p_ctg_gfa_seq_fa_len_circular_1597176_1595632 or Rectum_out_p_ctg_gfa_seq_fa_len_circular_588327_589973

21. Tetradecanoyl-[acyl-carrier protein]:malonyl-CoA C-acyltransferase(decarboxylating, oxoacyl- and enoyl-reducing), EC 1.3.1.9
   H+ + NADH + (2E)-Tetradecenoyl-[acp] -> NAD + Myristoyl-ACP  (cytosol)
   Genes: Rectum_out_p_ctg_gfa_seq_fa_len_circular_1053901_1053161 or Rectum_out_p_ctg_gfa_seq_fa_len_circular_1344835_1343465 or Rectum_out_p_ctg_gfa_seq_fa_len_circular_1597176_1595632 or Rectum_out_p_ctg_gfa_seq_fa_len_circular_588327_589973 or Rectum_out_p_ctg_gfa_seq_fa_len_circular_966017_965253

22. Tetradecanoyl-[acyl-carrier protein]:malonyl-[acyl-carrier-protein] C-acyltransferase (decarboxylating), EC 2.3.1.179, 2.3.1.41
   H+ + Myristoyl-ACP + Malonyl-acyl-carrierprotein- -> CO2 + 3-oxohexadecanoyl-acp + ACP  (cytosol)
   Genes: Rectum_out_p_ctg_gfa_seq_fa_len_circular_1053119_1051896 or Rectum_out_p_ctg_gfa_seq_fa_len_circular_1053901_1053161 or Rectum_out_p_ctg_gfa_seq_fa_len_circular_1055771_1054851 or Rectum_out_p_ctg_gfa_seq_fa_len_circular_1344835_1343465 or Rectum_out_p_ctg_gfa_seq_fa_len_circular_1597176_1595632 or Rectum_out_p_ctg_gfa_seq_fa_len_circular_588327_589973

23. acyl-[acyl-carrier-protein]:NAD+ oxidoreductase, EC 1.3.1.9
   H+ + NADH + trans-2,3-Dehydroacyl-[acyl-carrier protein] -> NAD + Acyl-[acyl-carrier protein]  (cytosol)
   Genes: Rectum_out_p_ctg_gfa_seq_fa_len_circular_966017_965253

24. (3R)-3-Hydroxypalmitoyl-[acyl-carrier protein] hydro-lyase, EC 4.2.1.59, 4.2.1.58, 4.2.1.60, 4.2.1.61
   R-3-hydroxypalmitoyl-acyl-carrierprotein- <-> H2O + 2-Hexadecenoyl-[acyl-carrier protein]  (cytosol)

25. rxn07579, EC 1.3.1.9
   H+ + NADH + (2E)-Octadecenoyl-[acp] -> NAD + Stearoyl-[acyl-carrier protein]  (cytosol)
   Genes: Rectum_out_p_ctg_gfa_seq_fa_len_circular_966017_965253

26. 3-hydroxyacyl-[acyl-carrier-protein] dehydratase (n-C12:1), EC 4.2.1.59, 4.2.1.58, 4.2.1.60, 4.2.1.61
   (R)-3-hydroxy-cis-dodec-5-enoyl-[acyl-carrier protein] -> H2O + trans-3-cis-5-dodecenoyl-[acyl-carrier protein]  (cytosol)

27. enoyl-[acyl-carrier-protein] reductase (NADH) (n-C12:1), EC 1.3.1.9
   H+ + NADH + trans-3-cis-5-dodecenoyl-[acyl-carrier protein] <-> NAD + cis-dodec-5-enoyl-[acyl-carrier protein]  (cytosol)
   Genes: Rectum_out_p_ctg_gfa_seq_fa_len_circular_966017_965253

28. 3-oxoacyl-[acyl-carrier-protein] synthase (n-C14:1), EC 2.3.1.179, 2.3.1.41
   H+ + Malonyl-acyl-carrierprotein- + cis-dodec-5-enoyl-[acyl-carrier protein] -> CO2 + ACP + 3-oxo-cis-myristol-7-eoyl-[acyl-carrier protein]  (cytosol)
   Genes: Rectum_out_p_ctg_gfa_seq_fa_len_circular_1053119_1051896

29. 3-hydroxyacyl-[acyl-carrier-protein] dehydratase (n-C14:1), EC 4.2.1.59, 4.2.1.58, 4.2.1.60, 4.2.1.61
   (R)-3-hydroxy-cis-myristol-7-eoyl-[acyl-carrier protein] -> H2O + trans-3-cis-7-myristoleoyl-[acyl-carrier protein]  (cytosol)

30. enoyl-[acyl-carrier-protein] reductase (NADH) (n-C14:1), EC 1.3.1.9
   H+ + NADH + trans-3-cis-7-myristoleoyl-[acyl-carrier protein] <-> NAD + Tetradecenoyl-ACP  (cytosol)
   Genes: Rectum_out_p_ctg_gfa_seq_fa_len_circular_966017_965253

31. 3-oxoacyl-[acyl-carrier-protein] synthase (n-C16:1), EC 2.3.1.179, 2.3.1.41
   H+ + Malonyl-acyl-carrierprotein- + Tetradecenoyl-ACP -> CO2 + ACP + 3-oxo-cis-palm-9-eoyl-[acyl-carrier protein]  (cytosol)
   Genes: Rectum_out_p_ctg_gfa_seq_fa_len_circular_1053119_1051896

32. 3-hydroxyacyl-[acyl-carrier-protein] dehydratase (n-C16:1), EC 4.2.1.59, 4.2.1.58, 4.2.1.60, 4.2.1.61
   (R)-3-hydroxy-cis-palm-9-eoyl-[acyl-carrier protein] -> H2O + trans-3-cis-9-palmitoleoyl-[acyl-carrier protein]  (cytosol)

33. enoyl-[acyl-carrier-protein] reductase (NADH) (n-C16:1), EC 1.3.1.9
   H+ + NADH + trans-3-cis-9-palmitoleoyl-[acyl-carrier protein] <-> NAD + Hexadecenoyl-ACP  (cytosol)
   Genes: Rectum_out_p_ctg_gfa_seq_fa_len_circular_966017_965253

34. 3-oxoacyl-[acyl-carrier-protein] synthase (n-C18:1), EC 2.3.1.179, 2.3.1.41
   H+ + Malonyl-acyl-carrierprotein- + Hexadecenoyl-ACP -> CO2 + ACP + 3-oxo-cis-vacc-11-enoyl-[acyl-carrier protein]  (cytosol)
   Genes: Rectum_out_p_ctg_gfa_seq_fa_len_circular_1053119_1051896

35. 3-hydroxyacyl-[acyl-carrier-protein] dehydratase (n-C18:0), EC 4.2.1.59, 4.2.1.58, 4.2.1.60, 4.2.1.61
   R-3-Hydroxyoctadecanoyl-acyl-carrierprotein- -> H2O + trans-octadec-2-enoyl-[acyl-carrier protein]  (cytosol)

36. 3-hydroxyacyl-[acyl-carrier-protein] dehydratase (n-C18:1), EC 4.2.1.59, 4.2.1.58, 4.2.1.60, 4.2.1.61
   (R)-3-hydroxy-cis-vacc-11-enoyl-[acyl-carrier protein] -> H2O + trans-3-cis-11-vacceoyl-[acyl-carrier protein]  (cytosol)

37. enoyl-[acyl-carrier-protein] reductase (NADH) (n-C18:1), EC 1.3.1.9
   H+ + NADH + trans-3-cis-11-vacceoyl-[acyl-carrier protein] <-> NAD + Octadecenoyl-ACP  (cytosol)
   Genes: Rectum_out_p_ctg_gfa_seq_fa_len_circular_966017_965253

38. 3-oxoacyl-[acyl-carrier-protein] synthase (n-C12:1), EC 2.3.1.179, 2.3.1.41
   H+ + Malonyl-acyl-carrierprotein- + cis-dec-3-enoyl-[acyl-carrier protein] -> CO2 + ACP + 3-oxo-cis-dodec-5-enoyl-[acyl-carrier protein]  (cytosol)
   Genes: Rectum_out_p_ctg_gfa_seq_fa_len_circular_1053119_1051896

39. acyl-CoA oxidase (octadecanoyl-CoA), peroxisomal, EC 1.3.3.6
   H+ + O2 + strcoa -> H2O2 + (2E)-Octadecenoyl-CoA  (cytosol)
   Genes: Rectum_out_p_ctg_gfa_seq_fa_len_circular_1331055_1330015

40. acyl-CoA oxidase (hexadecanoyl-CoA), peroxisomal, EC 1.3.3.6
   O2 + Palmitoyl-CoA -> H2O2 + (2E)-Hexadecenoyl-CoA  (cytosol)
   Genes: Rectum_out_p_ctg_gfa_seq_fa_len_circular_1331055_1330015

41. acyl-CoA oxidase, EC 1.3.3.6
   O2 + Myristoyl-CoA -> H2O2 + (2E)-Tetradecenoyl-CoA  (cytosol)
   Genes: Rectum_out_p_ctg_gfa_seq_fa_len_circular_1331055_1330015

42. acyl-CoA oxidase (dodecanoyl-CoA), peroxisomal, EC 1.3.3.6
   O2 + Lauroyl-CoA -> H2O2 + (2E)-Dodecenoyl-CoA  (cytosol)
   Genes: Rectum_out_p_ctg_gfa_seq_fa_len_circular_1331055_1330015

43. acyl-CoA oxidase (decanoyl-CoA), peroxisomal, EC 1.3.3.6
   O2 + Decanoyl-CoA -> H2O2 + (2E)-Decenoyl-CoA  (cytosol)
   Genes: Rectum_out_p_ctg_gfa_seq_fa_len_circular_1331055_1330015

44. b-ketoacyl synthetase (Iso-C14:0), EC 2.3.1.179, 2.3.1.41
   12 H+ + 8 NADPH + 4 Malonyl-acyl-carrierprotein- + Iso-C6:0 ACP -> 4 H2O + 8 NADP + 4 CO2 + 4 ACP + Iso-C14:0 ACP  (cytosol)
   Genes: Rectum_out_p_ctg_gfa_seq_fa_len_circular_1053119_1051896

45. b-ketoacyl synthetase (Iso-C15:0), EC 2.3.1.179, 2.3.1.41
   12 H+ + 8 NADPH + 4 Malonyl-acyl-carrierprotein- + Iso-C7:0 ACP -> 4 H2O + 8 NADP + 4 CO2 + 4 ACP + iso-C15:0 ACP  (cytosol)
   Genes: Rectum_out_p_ctg_gfa_seq_fa_len_circular_1053119_1051896

46. b-ketoacyl synthetase (C15:0), EC 2.3.1.179, 2.3.1.41
   15 H+ + 10 NADPH + 5 Malonyl-acyl-carrierprotein- + Fatty Acid (n-C5:0 ACP) -> 5 H2O + 10 NADP + 5 CO2 + 5 ACP + pentadecanoyl-ACP (n-C15:0ACP)  (cytosol)
   Genes: Rectum_out_p_ctg_gfa_seq_fa_len_circular_1053119_1051896

47. b-ketoacyl synthetase (Iso-C16:0), EC 2.3.1.179, 2.3.1.41
   15 H+ + 10 NADPH + 5 Malonyl-acyl-carrierprotein- + Iso-C6:0 ACP -> 5 H2O + 10 NADP + 5 CO2 + 5 ACP + Iso-C16:0 ACP  (cytosol)
   Genes: Rectum_out_p_ctg_gfa_seq_fa_len_circular_1053119_1051896

48. b-ketoacyl synthetase (C17:0), EC 2.3.1.179, 2.3.1.41
   18 H+ + 12 NADPH + 6 Malonyl-acyl-carrierprotein- + Fatty Acid (n-C5:0 ACP) -> 6 H2O + 12 NADP + 6 CO2 + 6 ACP + heptadecanoyl-ACP (n-C17:0ACP)  (cytosol)
   Genes: Rectum_out_p_ctg_gfa_seq_fa_len_circular_1053119_1051896

49. MALONYL-ACPDECARBOX-RXN, EC 2.3.1.179, 2.3.1.41
   H+ + Malonyl-acyl-carrierprotein- -> CO2 + Acetyl-ACP  (cytosol)
   Genes: Rectum_out_p_ctg_gfa_seq_fa_len_circular_1053119_1051896

50. Acyl-[acyl-carrier-protein]:malonyl-[acyl-carrier-protein] C-acyltransferase (decarboxylating), EC 2.3.1.179, 2.3.1.41
   H+ + Malonyl-acyl-carrierprotein- + Acetyl-ACP -> CO2 + Acetoacetyl-ACP + ACP  (cytosol)
   Genes: Rectum_out_p_ctg_gfa_seq_fa_len_circular_1053119_1051896 or Rectum_out_p_ctg_gfa_seq_fa_len_circular_1053901_1053161 or Rectum_out_p_ctg_gfa_seq_fa_len_circular_1055771_1054851 or Rectum_out_p_ctg_gfa_seq_fa_len_circular_1344835_1343465 or Rectum_out_p_ctg_gfa_seq_fa_len_circular_1597176_1595632 or Rectum_out_p_ctg_gfa_seq_fa_len_circular_588327_589973

Genes: Rectum_out_p_ctg_gfa_seq_fa_len_circular_1053901_1053161, Rectum_out_p_ctg_gfa_seq_fa_len_circular_1344835_1343465, Rectum_out_p_ctg_gfa_seq_fa_len_circular_1597176_1595632, Rectum_out_p_ctg_gfa_seq_fa_len_circular_588327_589973, Rectum_out_p_ctg_gfa_seq_fa_len_circular_966017_965253, Rectum_out_p_ctg_gfa_seq_fa_len_circular_1053119_1051896, Rectum_out_p_ctg_gfa_seq_fa_len_circular_1055771_1054851, Rectum_out_p_ctg_gfa_seq_fa_len_circular_1331055_1330015